oleate biosynthesis IV (anaerobic) in an organism or community that the file does not name
Subsystem of E_rectale_ATCC33656 (cumbof/muODE), a genome-scale metabolic model of an organism or community that the file does not name. It holds 75 reactions and 4 genes.

1. Dodecanoyl-[acyl-carrier protein]:malonyl-CoA C-acyltransferase(decarboxylating, oxoacyl- and enoyl-reducing) (rxn05324_c0), EC 1.3.1.9
   H+ + NADH + (2E)-Dodecenoyl-[acp] -> NAD + Dodecanoyl-ACP  (cytosol)
   Genes: NC_012781_1_2789
   KEGG R04724; MetaNetX MNXR109080

2. dodecanoyl-[acyl-carrier-protein]:malonyl-[acyl-carrier-protein] C-acyltransferase (decarboxylating) (rxn05345_c0), EC 2.3.1.179, 2.3.1.41
   H+ + Dodecanoyl-ACP + Malonyl-acyl-carrierprotein- -> CO2 + 3-oxotetradecanoyl-acp + ACP  (cytosol)
   Genes: NC_012781_1_2783 or NC_012781_1_2786 or NC_012781_1_2787
   KEGG R04726; MetaNetX MNXR109082

3. (3R)-3-Hydroxytetradecanoyl-[acyl-carrier-protein]:NADP+ oxidoreductase (rxn05342_c0), EC 1.1.1.100
   NADP + HMA <-> H+ + NADPH + 3-oxotetradecanoyl-acp  (cytosol)
   Genes: NC_012781_1_2787
   KEGG R04566; MetaNetX MNXR94944

4. (3R)-3-Hydroxybutanoyl-[acyl-carrier-protein] hydro-lyase (rxn05329_c0), EC 4.2.1.59
   (R)-3-Hydroxybutanoyl-[acyl-carrier protein] -> H2O + But-2-enoyl-[acyl-carrier protein]  (cytosol)
   KEGG R04428; MetaNetX MNXR94886

5. Butyryl-[acyl-carrier protein]:malonyl-CoA C-acyltransferase(decarboxylating, oxoacyl- and enoyl-reducing) (rxn05322_c0), EC 1.3.1.9
   H+ + NADH + But-2-enoyl-[acyl-carrier protein] -> NAD + Butyryl-ACP  (cytosol)
   Genes: NC_012781_1_2789
   KEGG R04429; MetaNetX MNXR108883

6. butyryl-[acyl-carrier protein]:malonyl-[acyl-carrier-protein] C-acyltransferase (decarboxylating) (rxn05346_c0), EC 2.3.1.179, 2.3.1.41
   H+ + Butyryl-ACP + Malonyl-acyl-carrierprotein- -> CO2 + 3-Oxohexanoyl-[acp] + ACP  (cytosol)
   Genes: NC_012781_1_2783 or NC_012781_1_2786 or NC_012781_1_2787
   KEGG R04952; MetaNetX MNXR109245

7. (3R)-3-Hydroxyhexanoyl-[acyl-carrier-protein]:NADP+ oxidoreductase (rxn05337_c0), EC 1.1.1.100
   NADP + D-3-Hydroxyhexanoyl-[acp] <-> H+ + NADPH + 3-Oxohexanoyl-[acp]  (cytosol)
   Genes: NC_012781_1_2787
   KEGG R04953; MetaNetX MNXR94952

8. 3-hydroxyacyl-[acyl-carrier-protein] dehydratase (n-C4:0) (rxn07981_c0), EC 4.2.1.59
   (R)-3-Hydroxyacyl-[acyl-carrier protein] <-> H2O + But-2-enoyl-[acyl-carrier protein]  (cytosol)

9. (3R)-3-Hydroxybutanoyl-[acyl-carrier-protein] hydro-lyase (rxn05330_c0), EC 2.3.1.85, 2.3.1.86
   D-3-Hydroxyhexanoyl-[acp] <-> H2O + (2E)-Hexenoyl-[acp]  (cytosol)
   Genes: NC_012781_1_2787
   KEGG R04954; MetaNetX MNXR94887

10. Hexanoyl-[acyl-carrier protein]:malonyl-CoA C-acyltransferase(decarboxylating, oxoacyl- and enoyl-reducing) (rxn05326_c0), EC 1.3.1.9
   H+ + NADH + (2E)-Hexenoyl-[acp] -> NAD + Hexanoyl-ACP  (cytosol)
   Genes: NC_012781_1_2789
   KEGG R04955; MetaNetX MNXR109246

11. hexanoyl-[acyl-carrier protein]:malonyl-[acyl-carrier-protein] C-acyltransferase (decarboxylating) (rxn05350_c0), EC 2.3.1.179, 2.3.1.41
   H+ + Hexanoyl-ACP + Malonyl-acyl-carrierprotein- -> CO2 + 3-oxooctanoyl-acp + ACP  (cytosol)
   Genes: NC_012781_1_2783 or NC_012781_1_2786 or NC_012781_1_2787
   KEGG R04957; MetaNetX MNXR109248

12. (3R)-3-Hydroxyoctanoyl-[acyl-carrier-protein]:NADP+ oxidoreductase (rxn05341_c0), EC 1.1.1.100
   NADP + (R)-3-Hydroxyoctanoyl-[acyl-carrier protein] <-> H+ + NADPH + 3-oxooctanoyl-acp  (cytosol)
   Genes: NC_012781_1_2787
   KEGG R04536; MetaNetX MNXR94953

13. (3R)-3-Hydroxypalmitoyl-[acyl-carrier-protein] hydro-lyase (rxn05332_c0), EC 2.3.1.85, 2.3.1.86
   R-3-hydroxypalmitoyl-acyl-carrierprotein- <-> H2O + (2E)-Hexadecenoyl-[acp]  (cytosol)
   Genes: NC_012781_1_2787
   KEGG R04544; MetaNetX MNXR94881

14. Hexadecanoyl-[acyl-carrier protein]:malonyl-CoA C-acyltransferase(decarboxylating, oxoacyl- and enoyl-reducing) (rxn05328_c0), EC 1.3.1.9
   H+ + NADH + (2E)-Hexadecenoyl-[acp] -> NAD + hexadecanoyl-acp  (cytosol)
   Genes: NC_012781_1_2789
   KEGG R04969; MetaNetX MNXR109258

15. trans hexadecenoyl-[acp] reductase (rxn08392_c0), EC 1.3.1.9
   H+ + NADH + (2E)-Hexadecenoyl-[acp] -> NAD + Palmitoyl-ACP  (cytosol)
   Genes: NC_012781_1_2789

16. 3-oxoacyl-[acyl-carrier-protein] synthase (n-C18:0) (rxn08001_c0), EC 2.3.1.179, 2.3.1.41
   H+ + Malonyl-acyl-carrierprotein- + Palmitoyl-ACP -> CO2 + ACP + 3-Oxooctadecanoyl-[acyl-carrier protein]  (cytosol)
   Genes: NC_012781_1_2786

17. 3-oxoacyl-[acyl-carrier-protein] reductase (n-C18:0) (rxn07992_c0), EC 1.1.1.100
   H+ + NADPH + 3-Oxooctadecanoyl-[acyl-carrier protein] <-> NADP + R-3-Hydroxyoctadecanoyl-acyl-carrierprotein-  (cytosol)
   Genes: NC_012781_1_2787

18. 3-hydroxyacyl-[acyl-carrier-protein] dehydratase (n-C18:0) (rxn07979_c0), EC 4.2.1.59
   R-3-Hydroxyoctadecanoyl-acyl-carrierprotein- -> H2O + trans-octadec-2-enoyl-[acyl-carrier protein]  (cytosol)
   KEGG R07764; MetaNetX MNXR94883

19. (3R)-3-Hydroxybutanoyl-[acyl-carrier-protein] hydro-lyase (rxn05334_c0), EC 2.3.1.85, 2.3.1.86
   (R)-3-Hydroxyoctanoyl-[acyl-carrier protein] -> H2O + (2E)-Octenoyl-[acp]  (cytosol)
   Genes: NC_012781_1_2787
   KEGG R04537; MetaNetX MNXR94888

20. Octanoyl-[acyl-carrier protein]:malonyl-CoA C-acyltransferase(decarboxylating, oxoacyl- and enoyl-reducing) (rxn05325_c0), EC 1.3.1.9
   H+ + NADH + (2E)-Octenoyl-[acp] -> NAD + Octanoyl-ACP  (cytosol)
   Genes: NC_012781_1_2789
   KEGG R04958; MetaNetX MNXR109249

21. Octanoyl-[acyl-carrier protein]:malonyl-[acyl-carrier-protein] C-acyltransferase (decarboxylating) (rxn05343_c0), EC 2.3.1.179, 2.3.1.41
   H+ + Octanoyl-ACP + Malonyl-acyl-carrierprotein- -> CO2 + 3-oxodecanoyl-acp + ACP  (cytosol)
   Genes: NC_012781_1_2783 or NC_012781_1_2786 or NC_012781_1_2787
   KEGG R04960; MetaNetX MNXR109251

22. (3R)-3-Hydroxydecanoyl-[acyl-carrier-protein]:NADP+ oxidoreductase (rxn05338_c0), EC 1.1.1.100
   H+ + NADPH + 3-oxodecanoyl-acp -> NADP + (R)-3-Hydroxydecanoyl-[acyl-carrier protein]  (cytosol)
   Genes: NC_012781_1_2787
   KEGG R04534; MetaNetX MNXR94941

23. (3R)-3-Hydroxybutanoyl-[acyl-carrier-protein] hydro-lyase (rxn05333_c0), EC 2.3.1.85, 2.3.1.86
   (R)-3-Hydroxydecanoyl-[acyl-carrier protein] <-> H2O + (2E)-Decenoyl-[acp]  (cytosol)
   Genes: NC_012781_1_2787
   KEGG R04535; MetaNetX MNXR94876

24. Decanoyl-[acyl-carrier protein]:malonyl-CoA C-acyltransferase(decarboxylating, oxoacyl- and enoyl-reducing) (rxn05327_c0), EC 1.3.1.9
   H+ + NADH + (2E)-Decenoyl-[acp] -> NAD + Decanoyl-ACP  (cytosol)
   Genes: NC_012781_1_2789
   KEGG R04961; MetaNetX MNXR109252

25. Decanoyl-[acyl-carrier protein]:malonyl-[acyl-carrier-protein] C-acyltransferase (decarboxylating) (rxn05348_c0), EC 2.3.1.179, 2.3.1.41
   H+ + Decanoyl-ACP + Malonyl-acyl-carrierprotein- -> CO2 + 3-oxododecanoyl-acp + ACP  (cytosol)
   Genes: NC_012781_1_2783 or NC_012781_1_2786 or NC_012781_1_2787
   KEGG R04963; MetaNetX MNXR109254

26. (3R)-3-Hydroxydodecanoyl-[acyl-carrier-protein]:NADP+ oxidoreductase (rxn05340_c0), EC 1.1.1.100
   NADP + D-3-Hydroxydodecanoyl-[acp] <-> H+ + NADPH + 3-oxododecanoyl-acp  (cytosol)
   Genes: NC_012781_1_2787
   KEGG R04964; MetaNetX MNXR94942

27. (3R)-3-Hydroxypalmitoyl-[acyl-carrier-protein] hydro-lyase (rxn05335_c0), EC 2.3.1.85, 2.3.1.86
   HMA <-> H2O + (2E)-Tetradecenoyl-[acp]  (cytosol)
   Genes: NC_012781_1_2787
   KEGG R04568; MetaNetX MNXR94879

28. Tetradecanoyl-[acyl-carrier protein]:malonyl-CoA C-acyltransferase(decarboxylating, oxoacyl- and enoyl-reducing) (rxn05323_c0), EC 1.3.1.9
   H+ + NADH + (2E)-Tetradecenoyl-[acp] -> NAD + Myristoyl-ACP  (cytosol)
   Genes: NC_012781_1_2789
   KEGG R04966; MetaNetX MNXR109255

29. Tetradecanoyl-[acyl-carrier protein]:malonyl-[acyl-carrier-protein] C-acyltransferase (decarboxylating) (rxn05344_c0), EC 2.3.1.179, 2.3.1.41
   H+ + Myristoyl-ACP + Malonyl-acyl-carrierprotein- -> CO2 + 3-oxohexadecanoyl-acp + ACP  (cytosol)
   Genes: NC_012781_1_2783 or NC_012781_1_2786 or NC_012781_1_2787
   KEGG R04968; MetaNetX MNXR109257

30. (3R)-3-Hydroxypalmitoyl-[acyl-carrier-protein]:NADP+ oxidoreductase (rxn05336_c0), EC 1.1.1.100
   NADP + R-3-hydroxypalmitoyl-acyl-carrierprotein- <-> H+ + NADPH + 3-oxohexadecanoyl-acp  (cytosol)
   Genes: NC_012781_1_2787
   KEGG R04543; MetaNetX MNXR94946

31. (3R)-3-Hydroxybutanoyl-[acyl-carrier protein]:NADP+ oxidoreductase (rxn05339_c0), EC 1.1.1.100
   NADP + (R)-3-Hydroxybutanoyl-[acyl-carrier protein] <-> H+ + NADPH + Acetoacetyl-ACP  (cytosol)
   Genes: NC_012781_1_2787
   KEGG R04533; MetaNetX MNXR94951

32. Acyl-[acyl-carrier-protein]:malonyl-[acyl-carrier-protein] C-acyltransferase (decarboxylating) (rxn05347_c0), EC 2.3.1.179, 2.3.1.41
   H+ + Malonyl-acyl-carrierprotein- + Acetyl-ACP -> CO2 + Acetoacetyl-ACP + ACP  (cytosol)
   Genes: NC_012781_1_2783 or NC_012781_1_2786 or NC_012781_1_2787
   KEGG R04355; MetaNetX MNXR100912

33. 4-methyl-3-oxo-hexanoyl-ACP:NADP+ oxidoreductase (rxn05360_c0), EC 1.1.1.100
   H+ + NADPH + 4-methyl-3-oxo-hexanoyl-ACP <-> NADP + 4-methyl-3-hydroxy-hexanoyl-ACP  (cytosol)
   Genes: NC_012781_1_2787

34. 6-methyl-3-oxo-octanoyl-ACP:NADP+ oxidoreductase (rxn05364_c0), EC 1.1.1.100
   H+ + NADPH + 6-methyl-3-oxo-octanoyl-ACP <-> NADP + 6-methyl-3-hydroxy-octanoyl-ACP  (cytosol)
   Genes: NC_012781_1_2787

35. 8-methyl-3-oxo-decanoyl-ACP:NADP+ oxidoreductase (rxn05368_c0), EC 1.1.1.100
   H+ + NADPH + 8-methyl-3-oxo-decanoyl-ACP <-> NADP + 8-methyl-3-hydroxy-decanoyl-ACP  (cytosol)
   Genes: NC_012781_1_2787

36. 10-methyl-3-oxo-dodecanoyl-ACP:NADP+ oxidoreductase (rxn05372_c0), EC 1.1.1.100
   H+ + NADPH + 10-methyl-3-oxo-dodecanoyl-ACP <-> NADP + 10-methyl-3-hydroxy-dodecanoyl-ACP  (cytosol)
   Genes: NC_012781_1_2787

37. 12-methyl-3-oxo-tetra-decanoyl-ACP:NADP+ oxidoreductase (rxn05376_c0), EC 1.1.1.100
   H+ + NADPH + 12-methyl-3-oxo-tetra-decanoyl-ACP <-> NADP + 12-methyl-3-hydroxy-tetra-decanoyl-ACP  (cytosol)
   Genes: NC_012781_1_2787

38. 14-methyl-3-oxo-hexa-decanoyl-ACP:NADP+ oxidoreductase (rxn05380_c0), EC 1.1.1.100
   H+ + NADPH + 14-methyl-3-oxo-hexa-decanoyl-ACP <-> NADP + 14-methyl-3-hydroxy-hexa-decanoyl-ACP  (cytosol)
   Genes: NC_012781_1_2787

39. 5-methyl-3-oxo-hexanoyl-ACP:NADP+ oxidoreductase (rxn05385_c0), EC 1.1.1.100
   H+ + NADPH + 5-methyl-3-oxo-hexanoyl-ACP <-> NADP + 5-methyl-3-hydroxy-hexanoyl-ACP  (cytosol)
   Genes: NC_012781_1_2787

40. 7-methyl-3-oxo-octanoyl-ACP:NADP+ oxidoreductase (rxn05389_c0), EC 1.1.1.100
   H+ + NADPH + 7-methyl-3-oxo-octanoyl-ACP <-> NADP + 7-methyl-3-hydroxy-octanoyl-ACP  (cytosol)
   Genes: NC_012781_1_2787

41. 9-methyl-3-oxo-decanoyl-ACP:NADP+ oxidoreductase (rxn05393_c0), EC 1.1.1.100
   H+ + NADPH + 9-methyl-3-oxo-decanoyl-ACP <-> NADP + 9-methyl-3-hydroxy-decanoyl-ACP  (cytosol)
   Genes: NC_012781_1_2787

42. 11-methyl-3-oxo-dodecanoyl-ACP:NADP+ oxidoreductase (rxn05397_c0), EC 1.1.1.100
   H+ + NADPH + 11-methyl-3-oxo-dodecanoyl-ACP <-> NADP + 11-methyl-3-hydroxy-dodecanoyl-ACP  (cytosol)
   Genes: NC_012781_1_2787

43. 13-methyl-3-oxo-tetra-decanoyl-ACP:NADP+ oxidoreductase (rxn05401_c0), EC 1.1.1.100
   H+ + NADPH + 13-methyl-3-oxo-tetra-decanoyl-ACP <-> NADP + 13-methyl-3-hydroxy-tetra-decanoyl-ACP  (cytosol)
   Genes: NC_012781_1_2787

44. 15-methyl-3-oxo-hexa-decanoyl-ACP:NADP+ oxidoreductase (rxn05405_c0), EC 1.1.1.100
   H+ + NADPH + 15-methyl-3-oxo-hexa-decanoyl-ACP <-> NADP + 15-methyl-3-hydroxy-hexa-decanoyl-ACP  (cytosol)
   Genes: NC_012781_1_2787

45. 4-methyl-3-oxo-pentanoyl-ACP:NADP+ oxidoreductase (rxn05410_c0), EC 1.1.1.100
   H+ + NADPH + 4-methyl-3-oxo-pentanoyl-ACP <-> NADP + 4-methyl-3-hydroxy-pentanoyl-ACP  (cytosol)
   Genes: NC_012781_1_2787

46. 6-methyl-3-oxo-heptanoyl-ACP:NADP+ oxidoreductase (rxn05414_c0), EC 1.1.1.100
   H+ + NADPH + 6-methyl-3-oxo-heptanoyl-ACP <-> NADP + 6-methyl-3-hydroxy-heptanoyl-ACP  (cytosol)
   Genes: NC_012781_1_2787

47. 8-methyl-3-oxo-nonanoyl-ACP:NADP+ oxidoreductase (rxn05418_c0), EC 1.1.1.100
   H+ + NADPH + 8-methyl-3-oxo-nonanoyl-ACP <-> NADP + 8-methyl-3-hydroxy-nonanoyl-ACP  (cytosol)
   Genes: NC_012781_1_2787

48. 10-methyl-3-oxo-undecanoyl-ACP:NADP+ oxidoreductase (rxn05422_c0), EC 1.1.1.100
   H+ + NADPH + 10-methyl-3-oxo-undecanoyl-ACP <-> NADP + 10-methyl-3-hydroxy-undecanoyl-ACP  (cytosol)
   Genes: NC_012781_1_2787

49. 12-methyl-3-oxo-tridecanoyl-ACP:NADP+ oxidoreductase (rxn05426_c0), EC 1.1.1.100
   H+ + NADPH + 12-methyl-3-oxo-tridecanoyl-ACP <-> NADP + 12-methyl-3-hydroxy-tridecanoyl-ACP  (cytosol)
   Genes: NC_012781_1_2787

50. 14-methyl-3-oxo-pentadecanoyl-ACP:NADP+ oxidoreductase (rxn05430_c0), EC 1.1.1.100
   H+ + NADPH + 14-methyl-3-oxo-pentadecanoyl-ACP <-> NADP + 14-methyl-3-hydroxy-pentadecanoyl-ACP  (cytosol)
   Genes: NC_012781_1_2787

51. 3-Hydroxyoctodecanoyl-ACP:NADP+ oxidoreductase (rxn05461_c0), EC 1.1.1.100
   H+ + NADPH + 3-Oxooctodecanoyl-ACP <-> NADP + 3-Hydroxyoctodecanoyl-ACP  (cytosol)
   Genes: NC_012781_1_2787

52. acyl-[acyl-carrier-protein]:NAD+ oxidoreductase (rxn05994_c0), EC 1.3.1.9
   H+ + NADH + trans-2,3-Dehydroacyl-[acyl-carrier protein] -> NAD + Acyl-[acyl-carrier protein]  (cytosol)
   Genes: NC_012781_1_2789
   KEGG R01403; MetaNetX MNXR106970

53. (3R)-3-Hydroxypalmitoyl-[acyl-carrier protein] hydro-lyase (rxn06698_c0), EC 4.2.1.59
   R-3-hydroxypalmitoyl-acyl-carrierprotein- <-> H2O + 2-Hexadecenoyl-[acyl-carrier protein]  (cytosol)

54. rxn07579 (rxn07579_c0), EC 1.3.1.9
   H+ + NADH + (2E)-Octadecenoyl-[acp] -> NAD + Stearoyl-[acyl-carrier protein]  (cytosol)
   Genes: NC_012781_1_2789
   KEGG R07765; MetaNetX MNXR111353

55. 3-oxoacyl-[acyl-carrier-protein] synthase (n-C12:1) (rxn07997_c0), EC 2.3.1.179, 2.3.1.41
   H+ + Malonyl-acyl-carrierprotein- + cis-dec-3-enoyl-[acyl-carrier protein] -> CO2 + ACP + 3-oxo-cis-dodec-5-enoyl-[acyl-carrier protein]  (cytosol)
   Genes: NC_012781_1_2786

56. 3-oxoacyl-[acyl-carrier-protein] reductase (n-C12:1) (rxn07987_c0), EC 1.1.1.100
   H+ + NADPH + 3-oxo-cis-dodec-5-enoyl-[acyl-carrier protein] <-> NADP + (R)-3-hydroxy-cis-dodec-5-enoyl-[acyl-carrier protein]  (cytosol)
   Genes: NC_012781_1_2787

57. 3-hydroxyacyl-[acyl-carrier-protein] dehydratase (n-C12:1) (rxn07976_c0), EC 4.2.1.59
   (R)-3-hydroxy-cis-dodec-5-enoyl-[acyl-carrier protein] -> H2O + trans-3-cis-5-dodecenoyl-[acyl-carrier protein]  (cytosol)

58. enoyl-[acyl-carrier-protein] reductase (NADH) (n-C12:1) (rxn08386_c0), EC 1.3.1.9
   H+ + NADH + trans-3-cis-5-dodecenoyl-[acyl-carrier protein] <-> NAD + cis-dodec-5-enoyl-[acyl-carrier protein]  (cytosol)
   Genes: NC_012781_1_2789

59. 3-oxoacyl-[acyl-carrier-protein] synthase (n-C14:1) (rxn07998_c0), EC 2.3.1.179, 2.3.1.41
   H+ + Malonyl-acyl-carrierprotein- + cis-dodec-5-enoyl-[acyl-carrier protein] -> CO2 + ACP + 3-oxo-cis-myristol-7-eoyl-[acyl-carrier protein]  (cytosol)
   Genes: NC_012781_1_2786

60. 3-oxoacyl-[acyl-carrier-protein] reductase (n-C14:1) (rxn07989_c0), EC 1.1.1.100
   H+ + NADPH + 3-oxo-cis-myristol-7-eoyl-[acyl-carrier protein] <-> NADP + (R)-3-hydroxy-cis-myristol-7-eoyl-[acyl-carrier protein]  (cytosol)
   Genes: NC_012781_1_2787

61. 3-hydroxyacyl-[acyl-carrier-protein] dehydratase (n-C14:1) (rxn07977_c0), EC 4.2.1.59
   (R)-3-hydroxy-cis-myristol-7-eoyl-[acyl-carrier protein] -> H2O + trans-3-cis-7-myristoleoyl-[acyl-carrier protein]  (cytosol)

62. enoyl-[acyl-carrier-protein] reductase (NADH) (n-C14:1) (rxn08390_c0), EC 1.3.1.9
   H+ + NADH + trans-3-cis-7-myristoleoyl-[acyl-carrier protein] <-> NAD + Tetradecenoyl-ACP  (cytosol)
   Genes: NC_012781_1_2789

63. 3-oxoacyl-[acyl-carrier-protein] synthase (n-C16:1) (rxn08000_c0), EC 2.3.1.179, 2.3.1.41
   H+ + Malonyl-acyl-carrierprotein- + Tetradecenoyl-ACP -> CO2 + ACP + 3-oxo-cis-palm-9-eoyl-[acyl-carrier protein]  (cytosol)
   Genes: NC_012781_1_2786

64. 3-oxoacyl-[acyl-carrier-protein] reductase (n-C16:1) (rxn07991_c0), EC 1.1.1.100
   H+ + NADPH + 3-oxo-cis-palm-9-eoyl-[acyl-carrier protein] <-> NADP + (R)-3-hydroxy-cis-palm-9-eoyl-[acyl-carrier protein]  (cytosol)
   Genes: NC_012781_1_2787

65. 3-hydroxyacyl-[acyl-carrier-protein] dehydratase (n-C16:1) (rxn07978_c0), EC 4.2.1.59
   (R)-3-hydroxy-cis-palm-9-eoyl-[acyl-carrier protein] -> H2O + trans-3-cis-9-palmitoleoyl-[acyl-carrier protein]  (cytosol)

66. enoyl-[acyl-carrier-protein] reductase (NADH) (n-C16:1) (rxn08394_c0), EC 1.3.1.9
   H+ + NADH + trans-3-cis-9-palmitoleoyl-[acyl-carrier protein] <-> NAD + Hexadecenoyl-ACP  (cytosol)
   Genes: NC_012781_1_2789

67. 3-oxoacyl-[acyl-carrier-protein] synthase (n-C18:1) (rxn08002_c0), EC 2.3.1.179, 2.3.1.41
   H+ + Malonyl-acyl-carrierprotein- + Hexadecenoyl-ACP -> CO2 + ACP + 3-oxo-cis-vacc-11-enoyl-[acyl-carrier protein]  (cytosol)
   Genes: NC_012781_1_2786

68. 3-oxoacyl-[acyl-carrier-protein] reductase (n-C18:1) (rxn07993_c0), EC 1.1.1.100
   H+ + NADPH + 3-oxo-cis-vacc-11-enoyl-[acyl-carrier protein] <-> NADP + (R)-3-hydroxy-cis-vacc-11-enoyl-[acyl-carrier protein]  (cytosol)
   Genes: NC_012781_1_2787

69. 3-hydroxyacyl-[acyl-carrier-protein] dehydratase (n-C18:1) (rxn07980_c0), EC 4.2.1.59
   (R)-3-hydroxy-cis-vacc-11-enoyl-[acyl-carrier protein] -> H2O + trans-3-cis-11-vacceoyl-[acyl-carrier protein]  (cytosol)

70. enoyl-[acyl-carrier-protein] reductase (NADH) (n-C18:1) (rxn08398_c0), EC 1.3.1.9
   H+ + NADH + trans-3-cis-11-vacceoyl-[acyl-carrier protein] <-> NAD + Octadecenoyl-ACP  (cytosol)
   Genes: NC_012781_1_2789

71. b-ketoacyl synthetase (Iso-C14:0) (rxn13667_c0), EC 2.3.1.179, 2.3.1.41
   12 H+ + 8 NADPH + 4 Malonyl-acyl-carrierprotein- + Iso-C6:0 ACP -> 4 H2O + 4 CO2 + 8 NADP + 4 ACP + Iso-C14:0 ACP  (cytosol)
   Genes: NC_012781_1_2786

72. b-ketoacyl synthetase (Iso-C15:0) (rxn13668_c0), EC 2.3.1.179, 2.3.1.41
   12 H+ + 8 NADPH + 4 Malonyl-acyl-carrierprotein- + Iso-C7:0 ACP -> 4 H2O + 4 CO2 + 8 NADP + 4 ACP + iso-C15:0 ACP  (cytosol)
   Genes: NC_012781_1_2786

73. b-ketoacyl synthetase (C15:0) (rxn13669_c0), EC 2.3.1.179, 2.3.1.41
   15 H+ + 10 NADPH + 5 Malonyl-acyl-carrierprotein- + Fatty Acid (n-C5:0 ACP) -> 5 H2O + 5 CO2 + 10 NADP + 5 ACP + pentadecanoyl-ACP (n-C15:0ACP)  (cytosol)
   Genes: NC_012781_1_2786

74. b-ketoacyl synthetase (Iso-C16:0) (rxn13671_c0), EC 2.3.1.179, 2.3.1.41
   15 H+ + 10 NADPH + 5 Malonyl-acyl-carrierprotein- + Iso-C6:0 ACP -> 5 H2O + 5 CO2 + 10 NADP + 5 ACP + Iso-C16:0 ACP  (cytosol)
   Genes: NC_012781_1_2786

75. b-ketoacyl synthetase (C17:0) (rxn13673_c0), EC 2.3.1.179, 2.3.1.41
   18 H+ + 12 NADPH + 6 Malonyl-acyl-carrierprotein- + Fatty Acid (n-C5:0 ACP) -> 6 H2O + 6 CO2 + 12 NADP + 6 ACP + heptadecanoyl-ACP (n-C17:0ACP)  (cytosol)
   Genes: NC_012781_1_2786

Genes: NC_012781_1_2789, NC_012781_1_2787, NC_012781_1_2783, NC_012781_1_2786